One subsystem of SRR9220043.asm1 (Gibbons-Lab/2021_microbiome_course_data), a genome-scale metabolic model of an organism or community that the file does not name: 8 reactions and 2 genes.
The model file names no subsystems; reactions are grouped by the subsystem or pathway that their identifiers have in BiGG, VMH, KEGG or MetaCyc, so a group may be only a fragment of its pathway.

1. NADH hydratase
   H2O + NADH => (R)-NADHX  (cytosol)
   Genes: k141_11_107 (can also be spontaneous)

2. NADHX epimerase
   Adenosine 5'-(3-{5-[(2S)-5-carbamoyl-2-hydroxy-3,4-dihydropyridin-1-yl]-5-deoxy-?-D-ribofuranosyl} dihydrogen diphosphate) <=> (R)-NADHX  (cytosol)
   Genes: k141_7_23

3. NADH hydratase
   H2O + NADH => Adenosine 5'-(3-{5-[(2S)-5-carbamoyl-2-hydroxy-3,4-dihydropyridin-1-yl]-5-deoxy-?-D-ribofuranosyl} dihydrogen diphosphate)  (cytosol)
   Genes: k141_11_107 (can also be spontaneous)

4. NADHX dehydratase
   ADP + Adenosine 5'-(3-{5-[(2S)-5-carbamoyl-2-hydroxy-3,4-dihydropyridin-1-yl]-5-deoxy-?-D-ribofuranosyl} dihydrogen diphosphate) => AMP + H+ + NADH + Phosphate  (cytosol)
   Genes: k141_7_23

5. NADPH hydratase
   H2O + NADPH => (R)-NADPHX  (cytosol)
   Genes: k141_11_107 (can also be spontaneous)

6. NADPHX epimerase
   (R)-NADPHX <=> (S)-NADPHX  (cytosol)
   Genes: k141_7_23

7. NADPHX dehydratase
   ADP + (S)-NADPHX => AMP + H+ + NADPH + Phosphate  (cytosol)
   Genes: k141_7_23

8. NADPH hydratase
   H2O + NADPH => (S)-NADPHX  (cytosol)
   Genes: k141_11_107 (can also be spontaneous)

Subsystem: Metabolite Repair